One subsystem of Path2Models BMID000000140614, a genome-scale metabolic model of Lactobacillus brevis (strain ATCC 367 / JCM 1170): 14 reactions and 24 genes.
The model assigns no subsystems; reactions are grouped by the KEGG pathway of their KEGG reaction, so a group may be only a fragment of its pathway. Arrows are two-way because the pipeline did not curate directions.

- H(+) + 3-phospho-D-glycerate + ADP <=> D-glycerate + ATP in the intracellular. ATP:(R)-glycerate 3-phosphotransferase (EC 2.7.1.31), encoded by LVIS_0413 or MetaCyc_GJ8S_413_MONOMER. KEGG R01514.
- H2O + D-glyceraldehyde + NAD(+) <=> 2 H(+) + NADH(2-) + D-glycerate in the intracellular. D-Glyceraldehyde:NAD+ oxidoreductase (EC 1.2.1.3), encoded by MetaCyc_GJ8S_323_MONOMER. KEGG R01752.
- H(+) + NADH(2-) + glycerone <=> NAD(+) + alditol in the intracellular. glycerol:NAD+ 2-oxidoreductase (EC 1.1.1.1, 1.1.1.14, 1.1.1.287, 1.1.1.6, 1.1.99.22), encoded by LVIS_2165 or MetaCyc_GJ8S_2165_MONOMER. KEGG R01034.
- H(+) + sn-glycerol 3-phosphate(2-) + ADP <=> ATP + alditol in the intracellular. ATP:glycerol 3-phosphotransferase (EC 2.7.1.30), encoded by LVIS_0238 or LVIS_0897 or MetaCyc_GJ8S_238_MONOMER or MetaCyc_GJ8S_897_MONOMER. KEGG R00847.
- H(+) + glycerone + NADPH <=> NADP(+) + alditol in the intracellular. glycerol:NADP+ 2-oxidoreductase (glycerone-forming) (EC 1.1.1.-, 1.1.1.156), encoded by LVIS_2165. KEGG R01039.
- H2O + sn-glycerol 3-phosphate(2-) <=> alditol + phosphate in the intracellular. sn-glycerol-3-phosphate phosphohydrolase (EC 3.1.3.21), encoded by LVIS_0238 or LVIS_0897. KEGG R00841.
- H(+) + NADH(2-) + 3-hydroxypropanal <=> propane-1,3-diol + NAD(+) in the intracellular. propane-1,3-diol:NAD+ 1-oxidoreductase (EC 1.1.1.202), encoded by LVIS_2191 or MetaCyc_GJ8S_2191_MONOMER. KEGG R03119.
- H(+) + UDP + 3-D-Glucosyl-1,2-diacylglycerol <=> UDP-D-glucose(2-) + 1,2-diacyl-sn-glycerol in the intracellular. UDPglucose:1,2-diacylglycerol 3-D-glucosyltransferase (EC 2.4.1.157), encoded by LVIS_1550. KEGG R02689.
- H(+) + a 1,2-diacylglycerol-3-phosphate + ADP <=> ATP + 1,2-diacyl-sn-glycerol in the intracellular. ATP:1,2-diacylglycerol 3-phosphotransferase (EC 2.7.1.107), encoded by LVIS_0750 or MetaCyc_GJ8S_750_MONOMER or MetaCyc_GJ8S_1415_MONOMER. KEGG R02240.
- 1,2-diacyl-sn-glycerol + phosphate <=> a 1,2-diacylglycerol-3-phosphate + H2O in the intracellular. 1,2-diacyl-sn-glycerol 3-phosphate phosphohydrolase (EC 3.1.3.4, 3.1.3.81), encoded by LVIS_0750 or MetaCyc_GJ8S_1063_MONOMER or MetaCyc_GJ8S_1715_MONOMER or MetaCyc_GJ8S_1991_MONOMER. KEGG R02239.
- a 1,2-diacylglycerol-3-phosphate + CoA <=> 1-acyl-sn-glycerol 3-phosphate + acyl-CoA in the intracellular. acyl-CoA:1-acyl-sn-glycerol-3-phosphate 2-O-acyltransferase (EC 2.3.1.51), encoded by LVIS_1355 or MetaCyc_GJ8S_1355_MONOMER. KEGG R02241.
- CoA + 1-acyl-sn-glycerol 3-phosphate <=> acyl-CoA + sn-glycerol 3-phosphate(2-) in the intracellular. acyl-CoA:sn-glycerol-3-phosphate 1-O-acyltransferase (EC 2.3.1.15), encoded by LVIS_0803 or LVIS_0954 or MetaCyc_GJ8S_954_MONOMER. KEGG R00851.
- 3-[alpha-D-galactosyl-(1->6)-beta-D-galactosyl]-1,2-diacyl-sn-glycerol + H2O <=> D-galactopyranose + 1,2-diacyl-3-beta-D-galactosyl-sn-glycerol in the intracellular. Digalactosyl-diacylglycerol galactohydrolase (EC 3.2.1.22), encoded by LVIS_1758. KEGG R04470.
- H(+) + ADP + glycerone phosphate <=> ATP + glycerone in the intracellular. ATP:glycerone phosphotransferase (EC 2.7.1.29), no gene assigned. KEGG R01011.

Subsystem: Glycerolipid metabolism